A KEGG organism pathway
Organism: Brucella suis bv. 2 PT09172 (Prokaryotes > Bacteria > Alphaproteobacteria > Brucella)
The steps and any description are KEGG's general ones. This genome's genes are matched to them by orthology.

[Reaction sequence 1 (genes listed for only part of it)]
1. Pyruvate => (R)-2-Methylmalate. Reaction R07399. No gene is listed for this step.
2. (R)-2-Methylmalate <=> 2-Methylmaleate. (R)-2-Methylmalate <=> 2-Methylmaleate + H2O (R03896, EC 4.2.1.35). Catalysed by 3-isopropylmalate/(R)-2-methylmalate dehydratase large subunit: leuC (BSPT2_I1707); 3-isopropylmalate/(R)-2-methylmalate dehydratase small subunit: BSPT2_II0824.
3. 2-Methylmaleate <=> D-erythro-3-Methylmalate. 2-Methylmaleate + H2O <=> D-erythro-3-Methylmalate (R03898, EC 4.2.1.35). Catalysed by 3-isopropylmalate/(R)-2-methylmalate dehydratase large subunit: leuC; 3-isopropylmalate/(R)-2-methylmalate dehydratase small subunit: BSPT2_II0824.
4. D-erythro-3-Methylmalate <=> 2-Oxobutanoate. 2-Oxobutanoate + CO2 + NADH + H+ <=> D-erythro-3-Methylmalate + NAD+ (R00994, EC 1.1.1.85). Catalysed by 3-isopropylmalate dehydrogenase: leuB (BSPT2_II0832).

[Further reactions]
  Pyruvate => (S)-2-Acetolactate. (S)-2-Acetolactate + CO2 <=> 2 Pyruvate (R00226, EC 2.2.1.6). Catalysed by acetolactate synthase I/II/III large subunit: BSPT2_II0892, ilvB (BSPT2_I1404); acetolactate synthase I/III small subunit: BSPT2_I1403.
  Itaconate <=> Itaconyl-CoA. ATP + Itaconate + CoA <=> ADP + Orthophosphate + Itaconyl-CoA (R02404, EC 6.2.1.5). Catalysed by succinyl-CoA synthetase alpha subunit: BSPT2_I1727; succinyl-CoA synthetase beta subunit: BSPT2_I1728.
  Itaconyl-CoA <=> Itaconate. Succinyl-CoA + Itaconate <=> Succinate + Itaconyl-CoA (R02407, EC 2.8.3.-). Catalysed by itaconate CoA-transferase: BSPT2_II0127.
  (S)-2-Methylmalate <=> (3S)-Citramalyl-CoA. Succinyl-CoA + (S)-2-Methylmalate <=> Succinate + (3S)-Citramalyl-CoA (R03154, EC 2.8.3.22). Catalysed by itaconate CoA-transferase: BSPT2_II0127.

Name of this pathway: C5-Branched dibasic acid metabolism - Brucella suis bv. 2 PT09172
KEGG pathway bsuv00660
Class: Metabolism > Carbohydrate metabolism
